One subsystem of 2702.514 (emmamglass/ProbioticsAndWomensHealth), a genome-scale metabolic model of Gardnerella vaginalis: 8 reactions and 6 genes.
The model file names no subsystems; reactions are grouped by the subsystem or pathway that their identifiers have in BiGG, VMH, KEGG or MetaCyc, so a group may be only a fragment of its pathway.
Identifiers like slac:SKTS_14590 are KEGG genes, often of other species, which seem to stand in for this genome's matching genes.

1. Udp-N-Acetylmuramoyl-L-Alanyl-D-Glutamyl-L-Lysine:Alanyl-D-Alanine Ligase (Adp-Forming), EC 6.3.2.10
   UDP-N-acetylmuramoyl-L-alanyl-D-glutamyl-L-lysine + ATP + Ala-Ala <-> UDP-N-acetylmuramoyl-L-alanyl-D-glutamyl-L-lysyl-D-alanyl-D-alanine + ADP + Phosphate + H+  (cytosol)
   Genes: slac:SKTS_14590 or gvh:HMPREF9231_1087

2. Undecaprenyl-diphosphate phosphohydrolase, EC 3.6.1.27
   Bactoprenyl diphosphate + H2O -> Phosphate + 2 H+ + Undecaprenylphosphate  (cytosol)
   Genes: lje:BUE77_02575

3. Udpmurac(Oyl-L-Ala-D-Gamma-Glu-L-Lys-D-Ala-D-Ala):Undecaprenyl-Phosphate Phospho-N-Acetylmuramoyl-Pentapeptide-Transferase, EC 2.7.8.13
   Undecaprenylphosphate + UDPMurAc(oyl-L-Ala-D-gamma-Glu-L-Lys-D-Ala-D-Ala) <-> MurAc(oyl-L-Ala-D-gamma-Glu-L-Lys-D-Ala-D-Ala)-diphospho- undecaprenol + UMP  (cytosol)
   Genes: gvh:HMPREF9231_1086

4. Udp-N-Acetylmuramoyl-L-Alanyl-Gamma-D-Glutamyl-Meso-2,6-Diaminopimeloyl-D-Alanyl-D-Alanine:Undecaprenyl-Phosphate Phospho-N-Acetylmuramoyl-Pentapeptide-Transferase, EC 2.7.8.13
   UDP-N-acetylmuramoyl-L-alanyl-D-glutamyl-6-carboxy-L-lysyl-D-alanyl- D-alanine + Undecaprenylphosphate <-> Undecaprenyl-diphospho-N-acetylmuramoyl-L-alanyl-D-glutamyl-meso-2-6-diaminopimeloyl-D-alanyl-D-alanine + UMP  (cytosol)
   Genes: gvh:HMPREF9231_1086

5. Udp-N-Acetyl-D-Glucosamine:Undecaprenyl-Diphospho-N-Acetylmuramoyl-L-Alanyl-Gamma-D-Glutamyl-Meso-2,6-Diaminopimeloyl-D-Alanyl-D-Alanine 4-Beta-N-Acetylglucosaminlytransferase, EC 2.4.1.227
   UDP-N-acetylglucosamine + Undecaprenyl-diphospho-N-acetylmuramoyl-L-alanyl-D-glutamyl-meso-2-6-diaminopimeloyl-D-alanyl-D-alanine <-> Undecaprenyl-diphospho-N-acetylmuramoyl--N-acetylglucosamine-L-ala-D-glu-meso-2-6-diaminopimeloyl-D-ala-D-ala + UDP  (cytosol)
   Genes: gvh:HMPREF9231_1083 or lxy:O159_16300

6. Udp-N-Acetyl-D-Glucosamine:N-Acetyl-Alpha-D-Muramyl(Oyl-L-Ala-Gamma-D-Glu-L-Lys-D-Ala-D-Ala)-Diphosphoundecaprenol 4-Beta-N-Acetylglucosaminlytransferase, EC 2.4.1.227
   UDP-N-acetylglucosamine + MurAc(oyl-L-Ala-D-gamma-Glu-L-Lys-D-Ala-D-Ala)-diphospho- undecaprenol <-> Undecaprenyl-diphospho-N-acetylmuramoyl-(N-acetylglucosamine)-L-alanyl-gamma-D-glutamyl-L-lysyl-D-alanyl-D-alanine + UDP  (cytosol)
   Genes: gvh:HMPREF9231_1083 or lxy:O159_16300

7. UDP-N-acetylmuramoyl-L-alanyl-D-glutamate:L-lysine ligase, EC 6.3.2.7
   L-Lysine + ATP + UDP-N-acetylmuramoyl-L-alanyl-D-glutamate -> UDP-N-acetylmuramoyl-L-alanyl-gamma-D-glutamyl-L-lysine + ADP + Phosphate + H+  (cytosol)

8. UDP-N-acetylmuramoyl-L-alanyl-D-glutamyl-L-lysine:alanyl-D-alanine, EC 6.3.2.10
   ATP + Ala-Ala + UDP-N-acetylmuramoyl-L-alanyl-gamma-D-glutamyl-L-lysine -> UDPMurAc(oyl-L-Ala-D-gamma-Glu-L-Lys-D-Ala-D-Ala) + ADP + Phosphate + H+  (cytosol)

Genes: gvh:HMPREF9231_1086, gvh:HMPREF9231_1083, lxy:O159_16300, slac:SKTS_14590, gvh:HMPREF9231_1087, lje:BUE77_02575

Subsystem: Peptidoglycan biosynthesis